Pentose and glucuronate interconversions in Escherichia coli O104 H4 str Ec11 9450
Subsystem of AGORA2 Escherichia coli O104 H4 str Ec11 9450, a genome-scale metabolic model of Escherichia coli O104 H4 str Ec11 9450, version 2.01. It holds 33 reactions and 48 genes.

1. 2-dehydro-3-deoxy-D-pentonate aldolase
   2-Dehydro-3-deoxy-L-pentonate ⇌ glycolaldehyde + Pyruvate  (cytosol)
   Genes: WP_001198701.1

2. 2-Dehydro-3-deoxy-D-fuconate glycolaldehyde
   2-Dehydro-3-deoxy-D-fuconate ⇌ (R)-lactaldehyde + Pyruvate  (cytosol)
   Genes: WP_001198701.1

3. lacaldehyde reductase (R-propane-1,2-diol forming), EC 1.1.1.77
   H+ + (R)-lactaldehyde + NADH ⇌ (R)-propane-1,2-diol + NAD+  (cytosol)
   Genes: WP_000013588.1 or MO3_RS16290
   MetaNetX MNXR30684

4. Lacaldehyde reductase (R-propane-1,2-diol forming), NADPH, EC 1.1.1.21
   H+ + (R)-lactaldehyde + NADPH ⇌ (R)-propane-1,2-diol + NADP+  (cytosol)
   Genes: WP_001058807.1
   MetaNetX MNXR15079

5. arabinose-5-phosphate isomerase, EC 5.3.1.13
   D-ribulose 5-phosphate(2-) ⇌ D-Arabinose 5-phosphate  (cytosol)
   Genes: MO3_RS13925 or MO3_RS16075
   MetaNetX MNXR300

6. ATP:D-arabinose 5-phosphotransferase
   D-Arabinose + ATP ⇌ ADP + D-Arabinose 5-phosphate + H+  (cytosol)
   Genes: MO3_RS11130
   MetaNetX MNXR8073

7. L-Arabitol:NAD+ 1-oxidoreductase
   L-arabinitol + NAD+ ⇌ L-arabinose + H+ + NADH  (cytosol)
   Genes: WP_001058807.1

8. L-arabinitol:NADP oxidoreductase, EC 1.1.1.21
   L-arabinitol + NADP+ ⇌ L-arabinose + H+ + NADPH  (cytosol)
   Genes: WP_001058807.1
   MetaNetX MNXR757

9. L-arabinose isomerase, EC 5.3.1.4
   L-arabinose ⇌ L-Ribulose  (cytosol)
   Genes: (WP_000151732.1 or MO3_RS07150) or (WP_001170701.1 or MO3_RS19800 or MO3_RS22665)
   MetaNetX MNXR5440

10. altronate hydrolase, EC 4.2.1.7
   D-Altronate → 2-Dehydro-3-deoxy-D-gluconate + H2O  (cytosol)
   Genes: WP_001199376.1 or MO3_RS14460
   MetaNetX MNXR686

11. 2-dehydro-3-deoxygluconokinase, EC 2.7.1.178, 2.7.1.45
   2-Dehydro-3-deoxy-D-gluconate + ATP → 2-Dehydro-3-deoxy-D-gluconate 6-phosphate + ADP + H+  (cytosol)
   Genes: MO3_RS12255

12. 2-deoxy-D-gluconate 3-dehydrogenase
   2-Dehydro-3-deoxy-D-gluconate + NAD+ ⇌ 2,5-Diketo-3-deoxy-D-gluconate + H+ + NADH  (cytosol)
   Genes: WP_000603508.1 or MO3_RS16080

13. 2-deoxy-D-gluconate 3-dehydrogenase
   2-Deoxy-D-gluconate + NAD+ ⇌ 3-Dehydro-2-deoxy-D-gluconate + H+ + NADH  (cytosol)
   Genes: MO3_RS16080 or WP_000603508.1

14. D ribose aldose ketose isomerase
   D-ribose ⇌ D-ribulose  (cytosol)
   Genes: MO3_RS24420
   MetaNetX MNXR71594

15. L-Galactono-1,4-lactone:oxygen 3-oxidoreductase
   L-Galactono-1,4-lactone + O2 ⇌ L-ascorbate + Hydrogen peroxide + H+  (cytosol)
   Genes: WP_000853969.1

16. D-Gluconate:NAD+ 5-oxidoreductase
   D-gluconate + NAD+ ⇌ 5-Dehydro-D-gluconate + H+ + NADH  (cytosol)
   Genes: WP_000998695.1

17. D-Galactono-1,4-lactone hydroxyacylhydrolase
   gamma-D-Galactonolactone + H2O ⇌ D-Galactonate + H+  (cytosol)
   Genes: WP_000635545.1

18. ATP:D-galacturonate 1-phosphotransferase
   ATP + D-Galacturonate ⇌ ADP + D-Galacturonate 1-phosphate  (cytosol)
   Genes: WP_001295424.1

19. glucuronate isomerase (D-glucuronate), EC 5.3.1.12
   D-glucuronate ⇌ D-Fructuronate  (cytosol)
   Genes: WP_000187447.1 or MO3_RS14455
   MetaNetX MNXR2849

20. Mannonate oxidoreductase, EC 1.1.1.57
   D-Mannonate + NAD+ ⇌ D-Fructuronate + H+ + NADH  (cytosol)
   Genes: (MO3_RS23155 or WP_000848202.1 or MO3_RS07805 or WP_000527751.1) or WP_000208220.1
   MetaNetX MNXR3421

21. glucuronate isomerase (D-galacturonate), EC 5.3.1.12
   D-Galacturonate ⇌ D-Tagaturonate  (cytosol)
   Genes: MO3_RS14455 or WP_000187447.1
   MetaNetX MNXR84894

22. tagaturonate reductase, EC 1.1.1.58
   D-Altronate + NAD+ ⇌ H+ + NADH + D-Tagaturonate  (cytosol)
   Genes: MO3_RS23300 or WP_000854624.1
   MetaNetX MNXR4977

23. 3-keto-L-gulonate 6-phosphate decarboxylase, EC 4.1.1.85
   3-keto-L-gulonate-6-phosphate + H+ → CO2 + L-Xylulose 5-phosphate  (cytosol)
   Genes: MO3_RS08445
   MetaNetX MNXR3177

24. L-ribulose-5-phosphate 3-epimerase, EC 5.1.3.22, 5.-.-.-
   L-Ribulose 5-phosphate ⇌ L-Xylulose 5-phosphate  (cytosol)
   Genes: 1240758.3.2436_38.peg
   MetaNetX MNXR5347

25. D-mannonate hydrolyase, EC 4.2.1.8
   D-Mannonate → 2-Dehydro-3-deoxy-D-gluconate + H2O  (cytosol)
   Genes: MO3_RS07810 or WP_000438591.1
   MetaNetX MNXR3617

26. ATP:D-ribulose-5-phosphate 1-phosphotransferase, EC 2.7.1.19
   ATP + D-ribulose 5-phosphate(2-) ⇌ ADP + H+ + D-Ribulose 1,5-bisphosphate  (cytosol)
   Genes: WP_001274680.1 or MO3_RS07485
   MetaNetX MNXR8268

27. L-ribulose-phosphate 4-epimerase, EC 5.1.3.4
   L-Ribulose 5-phosphate ⇌ D-xylulose 5-phosphate(2-)  (cytosol)
   Genes: WP_000888666.1 or MO3_RS07155
   MetaNetX MNXR4588

28. Rhamnulokinase, EC 2.7.1.5
   ATP + L-xylulose ⇌ ADP + H+ + L-Xylulose 1-phosphate  (cytosol)
   Genes: WP_000144118.1 or MO3_RS10085
   MetaNetX MNXR73818

29. UDP-glucose 4,6-hydro-lyase (UDP-4-dehydro-6-deoxy-D-glucose-forming)
   UDPglucose ⇌ H2O + UDP-4-dehydro-6-deoxy-D-glucose  (cytosol)
   Genes: WP_000438591.1 or MO3_RS07810

30. UDPglucoseNAD+ oxidoreductase, EC 1.1.1.22
   H2O + 2 NAD+ + UDPglucose ⇌ 3 H+ + 2 NADH + UDP-D-glucuronate  (cytosol)
   Genes: MO3_RS19895 or WP_000704855.1
   MetaNetX MNXR70030

31. xylose isomerase, EC 5.3.1.5
   aldehydo-D-xylose ⇌ D-xylulose  (cytosol)
   Genes: (MO3_RS12040 or WP_001149592.1) or (WP_000789986.1 or MO3_RS09485)
   MetaNetX MNXR93714

32. 3-Dehydro-L-gulonate:NAD+ 2-oxidoreductase, EC 1.1.1.130
   3-dehydro-L-gulonate + NADP+ ⇌ (4R,5S)-4,5,6-trihydroxy-2,3-dioxohexanoate + H+ + NADPH  (cytosol)
   Genes: MO3_RS11995 or MO3_RS11995
   MetaNetX MNXR5409

33. 2,3 dioxo-L-gulonate reductase, EC 1.1.1.-
   (4R,5S)-4,5,6-trihydroxy-2,3-dioxohexanoate + H+ + NADH → 3-dehydro-L-gulonate + NAD+  (cytosol)
   Genes: MO3_RS11995 or MO3_RS11995
   MetaNetX MNXR1722

Genes: WP_001198701.1, MO3_RS11995, MO3_RS13925, MO3_RS16075, WP_001058807.1, WP_001199376.1, MO3_RS14460, MO3_RS11130, WP_000151732.1, MO3_RS07150, WP_001170701.1, MO3_RS19800, MO3_RS22665, MO3_RS12255, WP_000603508.1, MO3_RS16080, MO3_RS24420, WP_000853969.1, WP_000998695.1, WP_000635545.1, WP_001295424.1, WP_000187447.1, MO3_RS14455, MO3_RS08445, WP_000013588.1, MO3_RS16290, MO3_RS23155, WP_000848202.1, MO3_RS07805, WP_000527751.1, WP_000208220.1, MO3_RS07810, WP_000438591.1, WP_001274680.1, MO3_RS07485, 1240758.3.2436_38.peg, WP_000888666.1, MO3_RS07155, WP_000144118.1, MO3_RS10085, MO3_RS23300, WP_000854624.1, MO3_RS19895, WP_000704855.1, MO3_RS12040, WP_001149592.1, WP_000789986.1, MO3_RS09485